One subsystem of SuH2_transposed_filled_constrained (YahyaFarooqi/AntiGEM), a genome-scale metabolic model of Bacillus subtilis subsp. subtilis str. 168: 7 reactions and 2 genes.
The model file names no subsystems; reactions are grouped by the subsystem or pathway that their identifiers have in BiGG, VMH, KEGG or MetaCyc, so a group may be only a fragment of its pathway.

1. Acetate reversible transport via proton symport
   Acetate [extracellular space] + H+ [extracellular space] <-> Acetate [cytosol] + H+ [cytosol]
   MetaNetX MNXR95429

2. CO2 transporter via diffusion
   CO2 [extracellular space] <-> CO2 [cytosol]
   MetaNetX MNXR96810

3. Glycine reversible transport via proton symport
   Glycine [extracellular space] + H+ [extracellular space] <-> Glycine [cytosol] + H+ [cytosol]
   Rhea 28901, 28902; MetaNetX MNXR100368

4. H2O transport via diffusion
   H2O [extracellular space] <-> H2O [cytosol]
   Rhea 29668, 29669; MetaNetX MNXR98641

5. O2 transport  diffusion
   O2 [extracellular space] <-> O2 [cytosol]
   MetaNetX MNXR102090

6. Ammonia reversible transport
   Ammonium [extracellular space] <-> Ammonium [cytosol]
   Genes: amtB [BSU36510]
   Rhea 28749, 28748; MetaNetX MNXR101950

7. Phosphate reversible transport via symport
   H+ [extracellular space] + Phosphate [extracellular space] <-> H+ [cytosol] + Phosphate [cytosol]
   Genes: pitB [BSU12840]
   Rhea 29939, 29941; MetaNetX MNXR102872

Subsystem: Transport, extracellular